BiGGr 562_16372: Murein Recycling
Organism: Escherichia coli (genome 562.16372)
5 reactions and 5 genes.
The model file names no subsystems; reactions are grouped by the subsystem or pathway that their identifiers have in BiGG, VMH, KEGG or MetaCyc, so a group may be only a fragment of its pathway.

reaction | equation | compartment | EC | gene rule | PMID
ACGAMK: N-acetylglucosamine kinase | N-acetyl-D-glucosamine + ATP(4-) => N-acetyl-D-glucosamine 6-phosphate(2-) + ADP(3-) + hydron | cytosol | 2.7.1.59 | GLMKKJFH_01123 | -
ALAGLUE: L-alanyl-gamma-glutamate epimerase | L-alanyl-D-glutamate(1-) <=> L-alanyl-L-glutamate(1-) | cytosol | 5.1.1.20 | GLMKKJFH_01316 | -
LALGP: L-alanyl-gamma-L-glutamate peptidase | L-alanyl-L-glutamate(1-) + water => L-alanine + L-glutamate(1-) | cytosol | 3.4.13.18 | GLMKKJFH_00238 | -
ANHMK: 1,6-anhydrous-N-Acetylmuramate kinase | 1,6-anhydro-N-acetyl-beta-muramate + ATP(4-) + water => N-acetyl-beta-muramate 6-phosphate + ADP(3-) + hydron | cytosol | - | GLMKKJFH_01605 | -
ALAALAD: D-alanine-D-alanine dipeptidase | D-alanyl-D-alanine zwitterion + water => 2 D-alanine | cytosol | 3.4.13.22 | GLMKKJFH_01459 | -